Pathway: Metabolic pathways - Paraburkholderia terrae (part 8 of 12)
KEGG pathway pter01100
Organism: Paraburkholderia terrae (Prokaryotes > Bacteria > Betaproteobacteria > Paraburkholderia)
Projected from a reference pathway through KEGG orthologs, so not all of it need apply to this organism.

## Further reactions
- L-Ornithine <=> D-Ornithine (R00672, EC 5.1.1.10). Catalysed by amino-acid racemase: C2L65_05550.
- L-Arogenate <=> L-Phenylalanine. L-Arogenate <=> L-Phenylalanine + H2O + CO2 (R00691, EC 4.2.1.51, 4.2.1.91). Catalysed by cyclohexadienyl dehydratase: C2L65_15725; chorismate mutase / prephenate dehydratase: C2L65_03930.
- UDP-glucuronate <=> UDP-D-xylose. UDP-glucuronate <=> UDP-D-xylose + CO2 (R01384, EC 4.1.1.35). Catalysed by UDP-glucuronate decarboxylase: C2L65_15560.
- N-Acylsphingosine <=> Glucosylceramide. UDP-glucose + N-Acylsphingosine <=> UDP + Glucosylceramide (R01497, EC 2.4.1.80). Catalysed by ceramide glucosyltransferase: C2L65_07285, C2L65_24755.
- Nitrite <=> Ammonia. Ammonia + 3 NAD+ + 2 H2O <=> Nitrite + 3 NADH + 3 H+ (R00787, EC 1.7.1.15). Catalysed by nitrite reductase (NADH) large subunit: C2L65_38270; nitrite reductase (NADH) small subunit: nirD (C2L65_38265).
- Methanol <=> Formaldehyde. Methanol + 2 Ferricytochrome cL <=> Formaldehyde + 2 Ferrocytochrome cL + 2 H+ (R01146, EC 1.1.2.10). Catalysed by lanthanide-dependent methanol dehydrogenase: C2L65_34315.
- GDP-4-dehydro-6-deoxy-D-mannose <=> GDP-L-fucose. GDP-L-fucose + NADP+ <=> GDP-4-dehydro-6-deoxy-D-mannose + NADPH + H+ (R05692, EC 1.1.1.271). Catalysed by GDP-L-fucose synthase: C2L65_12770.
- Hexadecanoic acid <=> Palmitoyl-CoA. ATP + Hexadecanoic acid + CoA <=> AMP + Palmitoyl-CoA + Diphosphate (R01280, EC 6.2.1.3). Catalysed by long-chain-fatty-acid---CoA ligase: C2L65_02660, C2L65_09270, C2L65_13860, C2L65_37360, C2L65_39140, C2L65_44665.
- Ubiquinone + NADH + H+ => Ubiquinol + NAD+. Ubiquinone + NADH + H+ + 4 H+ <=> Ubiquinol + NAD+ + 4 H+ (R11945, EC 7.1.1.2). Catalysed by NADH-quinone oxidoreductase subunit A: C2L65_10600; NADH-quinone oxidoreductase subunit B: C2L65_10595; NADH-quinone oxidoreductase subunit C: C2L65_10590; NADH-quinone oxidoreductase subunit D: C2L65_10585; NADH-quinone oxidoreductase subunit E: C2L65_10580; NADH-quinone oxidoreductase subunit F: C2L65_10575; NADH-quinone oxidoreductase subunit G: C2L65_10570; NADH-quinone oxidoreductase subunit H: C2L65_10565; NADH-quinone oxidoreductase subunit I: C2L65_10560; NADH-quinone oxidoreductase subunit J: C2L65_10555; NADH-quinone oxidoreductase subunit K: C2L65_10550; NADH-quinone oxidoreductase subunit L: C2L65_10545; NADH-quinone oxidoreductase subunit M: C2L65_10540, C2L65_17305; NADH-quinone oxidoreductase subunit N: C2L65_10535.
- D-Ribose 5-phosphate <=> 5-Phospho-alpha-D-ribose 1-diphosphate. ATP + D-Ribose 5-phosphate <=> AMP + 5-Phospho-alpha-D-ribose 1-diphosphate (R01049, EC 2.7.6.1). Catalysed by ribose-phosphate pyrophosphokinase: C2L65_01560.
- Thiosulfate <=> Sulfate. Thiosulfate + 5 H2O + 8 Ferricytochrome c <=> 2 Sulfate + 8 Ferrocytochrome c + 10 H+ (R10151). Catalysed by sulfane dehydrogenase subunit SoxC: soxC (C2L65_41440); S-disulfanyl-L-cysteine oxidoreductase SoxD: C2L65_41435.
- 2-Oxoadipate <=> Glutaryl-CoA. 2-Oxoadipate + CoA + NAD+ <=> Glutaryl-CoA + CO2 + NADH + H+ (R01933, EC 1.2.1.-). Catalysed by dihydrolipoyl dehydrogenase: lpdA, C2L65_23215; 2-oxoglutarate dehydrogenase E2 component (dihydrolipoamide succinyltransferase): C2L65_09345.
- 3-Dehydroshikimate <=> 3,4-Dihydroxybenzoate. 3-Dehydroshikimate <=> 3,4-Dihydroxybenzoate + H2O (R01627, EC 4.2.1.118). Catalysed by 3-dehydroshikimate dehydratase: C2L65_07890.
- Malonyl-[acyl-carrier protein] + Hexadecanoyl-[acp] <=> 3-Oxostearoyl-[acp]. Hexadecanoyl-[acp] + Malonyl-[acyl-carrier protein] <=> 3-Oxostearoyl-[acp] + Acyl-carrier protein + CO2 (R07762, EC 2.3.1.179, 2.3.1.41). Catalysed by 3-oxoacyl-[acyl-carrier-protein] synthase I: C2L65_03720, C2L65_03740; 3-oxoacyl-[acyl-carrier-protein] synthase II: C2L65_03735, fabF.
- 3-Oxostearoyl-[acp] <=> (3R)-3-Hydroxyoctadecanoyl-[acyl-carrier protein]. 3-Oxostearoyl-[acp] + NADPH + H+ <=> (3R)-3-Hydroxyoctadecanoyl-[acyl-carrier protein] + NADP+ (R07763, EC 1.1.1.100). Catalysed by 3-oxoacyl-[acyl-carrier protein] reductase: C2L65_01700, C2L65_02760, C2L65_03730, fabG, C2L65_07045, C2L65_09255, C2L65_10810, C2L65_18375, C2L65_23050, C2L65_31775, C2L65_33135, C2L65_37280, C2L65_39730, C2L65_40015, C2L65_40190, C2L65_43380, C2L65_44620.
- (3R)-3-Hydroxyoctadecanoyl-[acyl-carrier protein] <=> (2E)-Octadecenoyl-[acp]. (3R)-3-Hydroxyoctadecanoyl-[acyl-carrier protein] <=> (2E)-Octadecenoyl-[acp] + H2O (R07764, EC 2.3.1.-, 4.2.1.-). Catalysed by 3-hydroxyacyl-[acyl-carrier-protein] dehydratase: fabZ.
- (2E)-Octadecenoyl-[acp] <=> Octadecanoyl-[acyl-carrier protein]. (2E)-Octadecenoyl-[acp] + NADH + H+ <=> Octadecanoyl-[acyl-carrier protein] + NAD+ (R07765, EC 1.3.1.9). Catalysed by enoyl-[acyl-carrier protein] reductase I: C2L65_06060, C2L65_19635; enoyl-[acyl-carrier protein] reductase II: C2L65_30020.
- Retinol <=> Retinal. Retinol + NAD+ <=> Retinal + NADH + H+ (R02124, EC 1.1.1.1). Catalysed by S-(hydroxymethyl)glutathione dehydrogenase / alcohol dehydrogenase: C2L65_02445; alcohol dehydrogenase, propanol-preferring: C2L65_27660, C2L65_37555.
- CoA <=> Acyl-carrier protein. CoA + Apo-[acyl-carrier protein] <=> Adenosine 3',5'-bisphosphate + Acyl-carrier protein (R01625, EC 2.7.8.7, 2.7.8.-). Catalysed by holo-[acyl-carrier protein] synthase: C2L65_04490; 4'-phosphopantetheinyl transferase: C2L65_09085.
- Acetoacetyl-CoA <=> Acetoacetate. Succinyl-CoA + Acetoacetate <=> Succinate + Acetoacetyl-CoA (R00410, EC 2.8.3.5). Catalysed by 3-oxoacid CoA-transferase subunit A: C2L65_05090; 3-oxoacid CoA-transferase subunit B: C2L65_05095.
- Acetoacetyl-CoA <=> (S)-3-Hydroxybutanoyl-CoA. (S)-3-Hydroxybutanoyl-CoA + NADP+ <=> Acetoacetyl-CoA + NADPH + H+ (R01976, EC 1.1.1.157). Catalysed by 3-hydroxybutyryl-CoA dehydrogenase: C2L65_07575, C2L65_10470, C2L65_28870, C2L65_38050, C2L65_38320.
- (R)-3-Hydroxybutanoyl-CoA <=> Poly-beta-hydroxybutyrate. n (R)-3-Hydroxybutanoyl-CoA <=> Poly-beta-hydroxybutyrate + n CoA (R04254, EC 2.3.1.304). Catalysed by poly[(R)-3-hydroxyalkanoate] polymerase subunit PhaC: C2L65_08490, C2L65_23930, C2L65_38385, C2L65_42400, C2L65_42600, C2L65_44950.
- Poly-beta-hydroxybutyrate <=> (R)-3-((R)-3-Hydroxybutanoyloxy)butanoate. Poly-beta-hydroxybutyrate + H2O <=> Poly[(R)-3-hydroxybutanoate]x + (R)-3-((R)-3-Hydroxybutanoyloxy)butanoate (R05118, EC 3.1.1.75). Catalysed by poly(3-hydroxybutyrate) depolymerase: C2L65_10980, C2L65_28860.
- (R)-3-((R)-3-Hydroxybutanoyloxy)butanoate <=> (R)-3-Hydroxybutanoate. (R)-3-((R)-3-Hydroxybutanoyloxy)butanoate + H2O <=> 2 (R)-3-Hydroxybutanoate (R00048, EC 3.1.1.22). Catalysed by hydroxybutyrate-dimer hydrolase: C2L65_12455.
- 3-Oxopropanoate <=> beta-Alanine. L-Alanine + 3-Oxopropanoate <=> Pyruvate + beta-Alanine (R00907, EC 2.6.1.18). Catalysed by beta-alanine--pyruvate transaminase: C2L65_17705.
- 3-Oxopropanoate <=> beta-Alanine. beta-Alanine + 2-Oxoglutarate <=> 3-Oxopropanoate + L-Glutamate (R00908, EC 2.6.1.19). Catalysed by 4-aminobutyrate aminotransferase: C2L65_26515.
- Propanoyl-CoA <=> Propanoyl phosphate. Propanoyl-CoA + Orthophosphate <=> Propanoyl phosphate + CoA (R00921, EC 2.3.1.8). Catalysed by phosphate acetyltransferase: C2L65_19645.
- Propanoyl-CoA <=> 2-Methylacetoacetyl-CoA. Propanoyl-CoA + Acetyl-CoA <=> CoA + 2-Methylacetoacetyl-CoA (R00927, EC 2.3.1.16). Catalysed by acetyl-CoA acyltransferase: C2L65_08155, C2L65_38975, C2L65_01940, C2L65_44750.
- Propanoyl-CoA <=> Enzyme N6-(S-propyldihydrolipoyl)lysine. Propanoyl-CoA + Enzyme N6-(dihydrolipoyl)lysine <=> CoA + Enzyme N6-(S-propyldihydrolipoyl)lysine (R10998, EC 2.3.1.168). Catalysed by 2-oxoisovalerate dehydrogenase E2 component (dihydrolipoyl transacylase): C2L65_38180.
- 2-Chloro-3-oxoadipate <=> 2,5-Dichloro-4-oxohex-2-enedioate. 2,5-Dichloro-4-oxohex-2-enedioate + 2 NADH + 2 H+ <=> 2-Chloro-3-oxoadipate + Hydrochloric acid + 2 NAD+ (R06848, EC 1.3.1.32). Catalysed by maleylacetate reductase: C2L65_19170, C2L65_20145, C2L65_23800, C2L65_36035, C2L65_38525.
- 2,5-Dichloro-4-oxohex-2-enedioate <=> 2,5-Dichloro-carboxymethylenebut-2-en-4-olide. 2,5-Dichloro-carboxymethylenebut-2-en-4-olide + H2O <=> 2,5-Dichloro-4-oxohex-2-enedioate (R06835, EC 3.1.1.45). Catalysed by carboxymethylenebutenolidase: C2L65_00585, C2L65_16560, C2L65_16780, C2L65_28355.
- Fumarate <=> L-Aspartate. L-Aspartate <=> Fumarate + Ammonia (R00490, EC 4.3.1.1). Catalysed by aspartate ammonia-lyase: aspA (C2L65_17485), C2L65_32755, aspA (C2L65_45080).
- L-Glutamate <=> L-Glutamine. L-Glutamine + H2O <=> L-Glutamate + Ammonia (R00256, EC 6.3.5.5). Catalysed by carbamoyl-phosphate synthase large subunit: carB; carbamoyl-phosphate synthase small subunit: C2L65_04630.
- L-Glutamate <=> D-Glutamate (R00260, EC 5.1.1.3). Catalysed by glutamate racemase: C2L65_10245.
- 2-Oxoglutarate <=> L-Glutamate. 2 L-Glutamate + NADP+ <=> L-Glutamine + 2-Oxoglutarate + NADPH + H+ (R00114, EC 1.4.1.13). Catalysed by glutamate synthase (NADPH) large chain: C2L65_14435; glutamate synthase (NADPH) small chain: gltD.
- L-Glutamate <=> (S)-1-Pyrroline-5-carboxylate. (S)-1-Pyrroline-5-carboxylate + NAD+ + 2 H2O <=> L-Glutamate + NADH + H+ (R00707, EC 1.2.1.88). Catalysed by RHH-type transcriptional regulator, proline utilization regulon repressor / proline dehydrogenase / delta 1-pyrroline-5-carboxylate dehydrogenase: putA.
- 2-Oxoglutarate <=> L-Glutamate. L-Glutamate + NAD+ + H2O <=> 2-Oxoglutarate + Ammonia + NADH + H+ (R00243, EC 1.4.1.2, 1.4.1.3). Catalysed by glutamate dehydrogenase (NAD(P)+): C2L65_13300; glutamate dehydrogenase: C2L65_26445.
- Glyoxylate <=> 2-Hydroxy-3-oxopropanoate. 2 Glyoxylate <=> 2-Hydroxy-3-oxopropanoate + CO2 (R00013, EC 4.1.1.47). Catalysed by tartronate-semialdehyde synthase: gcl (C2L65_08820).
- 2-Hydroxy-3-oxopropanoate <=> 2-Dehydro-3-deoxy-D-glucarate. 2-Hydroxy-3-oxopropanoate + Pyruvate <=> 2-Dehydro-3-deoxy-D-glucarate (R03277, EC 4.1.2.20). Catalysed by 2-dehydro-3-deoxyglucarate aldolase: C2L65_00215, C2L65_33905.
- Glyoxylate <=> Glycolate. Glycolate + NADP+ <=> Glyoxylate + NADPH + H+ (R00465, EC 1.1.1.79). Catalysed by glyoxylate/hydroxypyruvate/2-ketogluconate reductase: C2L65_04315, C2L65_06800, C2L65_32975; glyoxylate/hydroxypyruvate reductase: C2L65_00920, C2L65_32490.
- (4R)-4-Hydroxy-2-oxoglutarate <=> L-erythro-4-Hydroxyglutamate. L-erythro-4-Hydroxyglutamate + 2-Oxoglutarate <=> (4R)-4-Hydroxy-2-oxoglutarate + L-Glutamate (R05052, EC 2.6.1.1). Catalysed by aspartate aminotransferase: C2L65_32925, C2L65_39620.
- L-erythro-4-Hydroxyglutamate <=> L-1-Pyrroline-3-hydroxy-5-carboxylate. L-1-Pyrroline-3-hydroxy-5-carboxylate + NAD+ + 2 H2O <=> L-erythro-4-Hydroxyglutamate + NADH + H+ (R04444, EC 1.2.1.88). Catalysed by RHH-type transcriptional regulator, proline utilization regulon repressor / proline dehydrogenase / delta 1-pyrroline-5-carboxylate dehydrogenase: putA.
- L-erythro-4-Hydroxyglutamate <=> L-1-Pyrroline-3-hydroxy-5-carboxylate. L-1-Pyrroline-3-hydroxy-5-carboxylate + NADP+ + 2 H2O <=> L-erythro-4-Hydroxyglutamate + NADPH + H+ (R04445, EC 1.2.1.88). Catalysed by RHH-type transcriptional regulator, proline utilization regulon repressor / proline dehydrogenase / delta 1-pyrroline-5-carboxylate dehydrogenase: putA.
- L-erythro-4-Hydroxyglutamate <=> L-4-Hydroxyglutamate semialdehyde. L-erythro-4-Hydroxyglutamate + NADH + H+ <=> L-4-Hydroxyglutamate semialdehyde + NAD+ + H2O (R05051, EC 1.2.1.88). Catalysed by RHH-type transcriptional regulator, proline utilization regulon repressor / proline dehydrogenase / delta 1-pyrroline-5-carboxylate dehydrogenase: putA.
- Glyoxylate <=> Glycolate. Glycolate + Acceptor <=> Glyoxylate + Reduced acceptor (R00476, EC 1.1.99.14). Catalysed by glycolate dehydrogenase FAD-linked subunit: C2L65_12990, C2L65_38335; glycolate dehydrogenase FAD-binding subunit: C2L65_12995, C2L65_38340; glycolate dehydrogenase iron-sulfur subunit: C2L65_13000, C2L65_38345.
- L-Serine + Glyoxylate <=> Glycine + Hydroxypyruvate. L-Serine + Pyruvate <=> Hydroxypyruvate + L-Alanine (R00585, EC 2.6.1.51). Catalysed by alanine-glyoxylate transaminase / serine-glyoxylate transaminase / serine-pyruvate transaminase: C2L65_12525, C2L65_26265, C2L65_29190.
- Glycolaldehyde <=> Glycolate. Glycolaldehyde + NAD+ + H2O <=> Glycolate + NADH + H+ (R01333, EC 1.2.1.21). Catalysed by lactaldehyde dehydrogenase / glycolaldehyde dehydrogenase: C2L65_27800.
- Pyridoxine <=> Pyridoxine phosphate. ATP + Pyridoxine <=> ADP + Pyridoxine phosphate (R01909, EC 2.7.1.35). Catalysed by pyridoxine kinase: C2L65_09815.
- Pyridoxine <=> Pyridoxine phosphate. Pyridoxine + Orthophosphate <=> Pyridoxine phosphate + H2O (R01911, EC 3.1.3.74). Catalysed by sugar-phosphatase / pyridoxal phosphatase: C2L65_15500.
- Hydroxypyruvate <=> 2-Hydroxy-3-oxopropanoate (R01394, EC 5.3.1.22). Catalysed by hydroxypyruvate isomerase: hyi (C2L65_08825), hyi (C2L65_22905), C2L65_30350.
- Glycine <=> L-2-Amino-3-oxobutanoic acid. Acetyl-CoA + Glycine <=> CoA + L-2-Amino-3-oxobutanoic acid (R00371, EC 2.3.1.29). Catalysed by glycine C-acetyltransferase: C2L65_29720.
- Glycine <=> L-Threonine. L-Threonine <=> Glycine + Acetaldehyde (R00751, EC 4.1.2.48). Catalysed by threonine aldolase: C2L65_04860, C2L65_27030, C2L65_38735.
- L-Threonine <=> L-2-Amino-3-oxobutanoic acid. L-Threonine + NAD+ <=> L-2-Amino-3-oxobutanoic acid + NADH + H+ (R01465, EC 1.1.1.103). Catalysed by threonine 3-dehydrogenase: C2L65_29715.
- Carbamoyl phosphate + Oxamate <=> Oxalureate. Carbamoyl phosphate + Oxamate <=> Orthophosphate + Oxalureate (R02937, EC 2.1.3.5). Catalysed by oxamate carbamoyltransferase: C2L65_36020.
- alpha-Aminopropiononitrile <=> Alanine. alpha-Aminopropiononitrile + 2 H2O <=> Alanine + Ammonia (R03542, EC 3.5.5.1). Catalysed by nitrilase: C2L65_22405, C2L65_36050, C2L65_37265, C2L65_44220.
- gamma-Amino-gamma-cyanobutanoate <=> Glutamate. gamma-Amino-gamma-cyanobutanoate + 2 H2O <=> Glutamate + Ammonia (R01887, EC 3.5.5.1). Catalysed by nitrilase: C2L65_22405, C2L65_36050, C2L65_37265, C2L65_44220.
- L-Aspartate <=> D-Aspartate (R00491, EC 5.1.1.13). Catalysed by aspartate racemase: C2L65_17480, C2L65_23275.
- Pyruvate <=> (S)-Lactate. (S)-Lactate + 2 Ferricytochrome c <=> Pyruvate + 2 Ferrocytochrome c + 2 H+ (R00196, EC 1.1.2.3). Catalysed by L-lactate dehydrogenase (cytochrome): lldD (C2L65_18370).
- Acetate <=> Acetyl-CoA. ATP + Acetate + CoA <=> ADP + Acetyl-CoA + Orthophosphate (R00229, EC 6.2.1.13). Catalysed by acetate---CoA ligase (ADP-forming): C2L65_36385.
- Acetate <=> Acetyl adenylate. ATP + Acetate <=> Diphosphate + Acetyl adenylate (R00316, EC 6.2.1.1). Catalysed by acetyl-CoA synthetase: C2L65_10135, acs, C2L65_20430.
- Acetyl adenylate <=> Acetyl-CoA. Acetyl adenylate + CoA <=> AMP + Acetyl-CoA (R00236, EC 6.2.1.1). Catalysed by acetyl-CoA synthetase: C2L65_10135, acs, C2L65_20430.
- Acetaldehyde <=> Acetate. Acetaldehyde + NAD+ + H2O <=> Acetate + NADH + H+ (R00710, EC 1.2.1.3). Catalysed by aldehyde dehydrogenase (NAD+): C2L65_02805, C2L65_06625, C2L65_10000, C2L65_11335, C2L65_19500, C2L65_20140, C2L65_20235, C2L65_20560, C2L65_25875, C2L65_32340, C2L65_32430, C2L65_37435.
- Acetaldehyde <=> Acetate. Acetaldehyde + NADP+ + H2O <=> Acetate + NADPH + H+ (R00711, EC 1.2.1.-). Catalysed by aldehyde dehydrogenase: C2L65_00055.
- Phosphonoacetaldehyde <=> Phosphonoacetate. Phosphonoacetaldehyde + NAD+ + H2O <=> Phosphonoacetate + NADH + H+ (R04251, EC 1.2.1.-). Catalysed by phosphonoacetaldehyde dehydrogenase: phnY (C2L65_20775), phnY (C2L65_30155).
- Phosphonoacetate <=> Acetate. Phosphonoacetate + H2O <=> Acetate + Orthophosphate (R00318, EC 3.11.1.2). Catalysed by phosphonoacetate hydrolase: phnA (C2L65_20770), phnA (C2L65_30160).
- Methylphosphonate <=> alpha-D-Ribose 1-methylphosphonate 5-triphosphate. ATP + Methylphosphonate <=> alpha-D-Ribose 1-methylphosphonate 5-triphosphate + Adenine (R10185, EC 2.7.8.37). Catalysed by alpha-D-ribose 1-methylphosphonate 5-triphosphate synthase subunit PhnL: phnL (C2L65_26640); alpha-D-ribose 1-methylphosphonate 5-triphosphate synthase subunit PhnI: C2L65_26625; alpha-D-ribose 1-methylphosphonate 5-triphosphate synthase subunit PhnH: C2L65_26620; alpha-D-ribose 1-methylphosphonate 5-triphosphate synthase subunit PhnG: phnG (C2L65_26615).
- alpha-D-Ribose 1-methylphosphonate 5-triphosphate <=> alpha-D-Ribose 1-methylphosphonate 5-phosphate. alpha-D-Ribose 1-methylphosphonate 5-triphosphate + H2O <=> alpha-D-Ribose 1-methylphosphonate 5-phosphate + Diphosphate (R10186, EC 3.6.1.63). Catalysed by alpha-D-ribose 1-methylphosphonate 5-triphosphate diphosphatase: C2L65_26645.
- alpha-D-Ribose 1-methylphosphonate 5-phosphate <=> alpha-D-Ribose 1,2-cyclic phosphate 5-phosphate. alpha-D-Ribose 1-methylphosphonate 5-phosphate + S-Adenosyl-L-methionine + Reduced acceptor <=> alpha-D-Ribose 1,2-cyclic phosphate 5-phosphate + Methane + L-Methionine + 5'-Deoxyadenosine + Acceptor (R10204, EC 4.7.1.1). Catalysed by alpha-D-ribose 1-methylphosphonate 5-phosphate C-P lyase: C2L65_26630.
- D-Ribose 1,5-bisphosphate <=> 5-Phospho-alpha-D-ribose 1-diphosphate. D-Ribose 1,5-bisphosphate + ATP <=> 5-Phospho-alpha-D-ribose 1-diphosphate + ADP (R06836, EC 2.7.4.23). Catalysed by ribose 1,5-bisphosphokinase: C2L65_26600.
- (S)-Lactate <=> Lactoyl-CoA. Lactoyl-CoA + Propanoate <=> (S)-Lactate + Propanoyl-CoA (R01449, EC 2.8.3.1). Catalysed by propionate CoA-transferase: C2L65_18250, C2L65_29085, C2L65_31220.
- Methylglyoxal <=> Pyruvate. Methylglyoxal + NAD+ + H2O <=> Pyruvate + NADH + H+ (R00203, EC 1.2.1.22). Catalysed by lactaldehyde dehydrogenase / glycolaldehyde dehydrogenase: C2L65_27800.
- Pyruvate <=> (R)-Lactate. (R)-Lactate + 2 Ferricytochrome c <=> Pyruvate + 2 Ferrocytochrome c + 2 H+ (R00197, EC 1.1.2.4). Catalysed by D-lactate dehydrogenase (cytochrome): C2L65_12985.
- Acetyl phosphate <=> Acetate. Acetyl phosphate + H2O <=> Acetate + Orthophosphate (R00317, EC 3.6.1.7). Catalysed by acylphosphatase: C2L65_16270.
- Pyruvate <=> Acetyl-CoA. Pyruvate + CoA + NAD+ <=> Acetyl-CoA + CO2 + NADH + H+ (R00209, EC 1.2.1.104). Catalysed by pyruvate dehydrogenase E1 component: aceE (C2L65_05600), C2L65_10125; dihydrolipoyl dehydrogenase: lpdA, C2L65_23215; pyruvate dehydrogenase E2 component (dihydrolipoyllysine-residue acetyltransferase): aceF (C2L65_05605), C2L65_26545.
- Pyruvate <=> (R)-Lactate. (R)-Lactate + NAD+ <=> Pyruvate + NADH + H+ (R00704, EC 1.1.1.28). Catalysed by D-lactate dehydrogenase: C2L65_12550, C2L65_32710.
- Pyruvate <=> L-Cysteine. L-Cysteine + H2O <=> Hydrogen sulfide + Pyruvate + Ammonia (R00782, EC 4.4.1.13). Catalysed by cysteine-S-conjugate beta-lyase: C2L65_08445, metC, C2L65_44165.
- L-Cystine <=> Thiocysteine. L-Cystine + H2O <=> Pyruvate + Ammonia + Thiocysteine (R02408, EC 4.4.1.13). Catalysed by cysteine-S-conjugate beta-lyase: C2L65_08445, metC, C2L65_44165.
- L-Cysteate <=> 3-Sulfopyruvate. L-Cysteate + 2-Oxoglutarate <=> 3-Sulfopyruvate + L-Glutamate (R02433, EC 2.6.1.1). Catalysed by aspartate aminotransferase: C2L65_32925, C2L65_39620.
- L-Cysteate <=> Pyruvate. L-Cysteate + H2O <=> Pyruvate + HSO3- + Ammonia (R07634, EC 4.4.1.25). Catalysed by L-cysteate sulfo-lyase: C2L65_37970.
- D-Alanine <=> D-Alanyl-D-alanine. ATP + 2 D-Alanine <=> ADP + Orthophosphate + D-Alanyl-D-alanine (R01150, EC 6.3.2.4). Catalysed by D-alanine-D-alanine ligase: C2L65_13790.
- Pyruvate <=> Mercaptopyruvate. Mercaptopyruvate + Thioredoxin <=> Hydrogen sulfide + Pyruvate + Thioredoxin disulfide (R03105, EC 2.8.1.2). Catalysed by thiosulfate/3-mercaptopyruvate sulfurtransferase: C2L65_28350.
- L-Cysteine <=> D-Cysteine (R00903, EC 5.1.1.10). Catalysed by amino-acid racemase: C2L65_05550.
- Pyruvate <=> Acetate. Pyruvate + Ubiquinone + H2O <=> Acetate + Ubiquinol + CO2 (R03145, EC 1.2.5.1). Catalysed by pyruvate dehydrogenase (quinone): C2L65_20925, C2L65_41030, C2L65_43775, C2L65_44465.
- 3-Sulfinylpyruvate <=> 3-Sulfino-L-alanine. 3-Sulfino-L-alanine + 2-Oxoglutarate <=> 3-Sulfinylpyruvate + L-Glutamate (R02619, EC 2.6.1.1). Catalysed by aspartate aminotransferase: C2L65_32925, C2L65_39620.
- 3-Sulfino-L-alanine <=> Sulfur dioxide. 3-Sulfino-L-alanine <=> L-Alanine + Sulfur dioxide (R00863, EC 4.1.1.12). Catalysed by aspartate 4-decarboxylase: C2L65_12530.
- L-Cysteine + [Enzyme]-cysteine <=> [Enzyme]-S-sulfanylcysteine. [Enzyme]-cysteine + L-Cysteine <=> [Enzyme]-S-sulfanylcysteine + L-Alanine (R07460, EC 2.8.1.7). Catalysed by cysteine desulfurase: C2L65_05660.
- Mercaptopyruvate <=> L-Cysteine. L-Cysteine + 2-Oxoglutarate <=> Mercaptopyruvate + Glutamate (R00896, EC 2.6.1.1). Catalysed by aspartate aminotransferase: C2L65_32925, C2L65_39620.
- Phosphoenolpyruvate <=> Pyruvate. Nucleoside triphosphate + Pyruvate <=> NDP + Phosphoenolpyruvate (R02320, EC 2.7.1.40). Catalysed by pyruvate kinase: pyk.
- Oxaloacetate <=> L-Aspartate. L-Aspartate + H2O + Oxygen <=> Oxaloacetate + Ammonia + Hydrogen peroxide (R00357, EC 1.4.3.16). Catalysed by L-aspartate oxidase: C2L65_03045.
- Glyoxylate <=> Glycolate. Glycolate + NAD+ <=> Glyoxylate + NADH + H+ (R00717, EC 1.1.1.29). Catalysed by glycerate dehydrogenase: C2L65_26270, C2L65_33845.
- 2-Oxoglutarate <=> Succinyl-CoA. 2-Oxoglutarate + CoA + NAD+ <=> Succinyl-CoA + CO2 + NADH + H+ (R08549, EC 1.2.1.105). Catalysed by 2-oxoglutarate dehydrogenase E1 component: sucA; dihydrolipoyl dehydrogenase: lpdA, C2L65_23215; 2-oxoglutarate dehydrogenase E2 component (dihydrolipoamide succinyltransferase): C2L65_09345.
- L-Glutamine <=> D-Glutamine (R00579, EC 5.1.1.10). Catalysed by amino-acid racemase: C2L65_05550.
- (3S)-Citramalyl-CoA <=> Itaconyl-CoA. (3S)-Citramalyl-CoA <=> Itaconyl-CoA + H2O (R02491, EC 4.2.1.56). Catalysed by itaconyl-CoA hydratase: C2L65_44455.
- (3S)-Citramalyl-CoA <=> (S)-2-Methylmalate. Succinyl-CoA + (S)-2-Methylmalate <=> Succinate + (3S)-Citramalyl-CoA (R03154, EC 2.8.3.22). Catalysed by itaconate CoA-transferase: C2L65_34440.
- trans,trans-Farnesyl diphosphate <=> Squalene. 2 trans,trans-Farnesyl diphosphate + NADPH + H+ <=> Squalene + 2 Diphosphate + NADP+ (R06223, EC 2.5.1.21). Catalysed by farnesyl-diphosphate farnesyltransferase: C2L65_22685.
- Long-chain acyl-[acyl-carrier protein] <=> 5'-Methylthioadenosine. Acyl-[acyl-carrier protein] + S-Adenosyl-L-methionine <=> Acyl-carrier protein + 5'-Methylthioadenosine + N-Acyl-L-homoserine lactone (R08940, EC 2.3.1.184). Catalysed by acyl homoserine lactone synthase: C2L65_17550.
- Succinate semialdehyde <=> 2,4-Dihydroxyhept-2-enedioate. Succinate semialdehyde + Pyruvate <=> 2,4-Dihydroxyhept-2-enedioate (R01647, EC 4.1.2.52). Catalysed by 4-hydroxy-2-oxoheptanedioate aldolase: C2L65_22920, C2L65_41305.
- 4-Hydroxybutanoic acid <=> Succinate semialdehyde. 4-Hydroxybutanoic acid + NAD+ <=> Succinate semialdehyde + NADH + H+ (R01644, EC 1.1.1.61). Catalysed by 4-hydroxybutyrate dehydrogenase: C2L65_04865, C2L65_18360.
- 2-Methylpropanoyl-CoA <=> 2-Methylprop-2-enoyl-CoA. 2-Methylpropanoyl-CoA + Acceptor <=> 2-Methylprop-2-enoyl-CoA + Reduced acceptor (R02661, EC 1.3.8.1, 1.3.8.7). Catalysed by butyryl-CoA dehydrogenase: C2L65_00970; acyl-CoA dehydrogenase: C2L65_10490, C2L65_16580, C2L65_20640, C2L65_34445, C2L65_42660, C2L65_44765.
- 2-Methylprop-2-enoyl-CoA <=> (S)-3-Hydroxyisobutyryl-CoA. 2-Methylprop-2-enoyl-CoA + H2O <=> (S)-3-Hydroxyisobutyryl-CoA (R04224, EC 4.2.1.17). Catalysed by enoyl-CoA hydratase: C2L65_13900.
- (S)-3-Hydroxyisobutyrate <=> (S)-Methylmalonate semialdehyde. (S)-3-Hydroxyisobutyrate + NAD+ <=> (S)-Methylmalonate semialdehyde + NADH + H+ (R05066, EC 1.1.1.31). Catalysed by 3-hydroxyisobutyrate dehydrogenase: mmsB (C2L65_20440), C2L65_37420, C2L65_37440, mmsB (C2L65_45000).
- (S)-Methylmalonate semialdehyde <=> Propanoyl-CoA. (S)-Methylmalonate semialdehyde + CoA + NAD+ <=> Propanoyl-CoA + CO2 + NADH + H+ (R00935, EC 1.2.1.27). Catalysed by malonate-semialdehyde dehydrogenase (acetylating) / methylmalonate-semialdehyde dehydrogenase: mmsA.
- (S)-Methylmalonate semialdehyde <=> Methylmalonate. (S)-Methylmalonate semialdehyde + NAD+ + H2O <=> Methylmalonate + NADH + H+ (R03869, EC 1.2.1.3). Catalysed by aldehyde dehydrogenase (NAD+): C2L65_02805, C2L65_06625, C2L65_10000, C2L65_11335, C2L65_19500, C2L65_20140, C2L65_20235, C2L65_20560, C2L65_25875, C2L65_32340, C2L65_32430, C2L65_37435.
- (S)-Methylmalonate semialdehyde <=> L-3-Aminoisobutanoate. L-Alanine + (S)-Methylmalonate semialdehyde <=> Pyruvate + L-3-Aminoisobutanoate (R04187, EC 2.6.1.18). Catalysed by beta-alanine--pyruvate transaminase: C2L65_17705.
- 2-Methylpropanoyl-CoA <=> [Dihydrolipoyllysine-residue (2-methylpropanoyl)transferase] S-(2-methylpropanoyl)dihydrolipoyllysine. 2-Methylpropanoyl-CoA + Enzyme N6-(dihydrolipoyl)lysine <=> CoA + [Dihydrolipoyllysine-residue (2-methylpropanoyl)transferase] S-(2-methylpropanoyl)dihydrolipoyllysine (R02662, EC 2.3.1.168). Catalysed by 2-oxoisovalerate dehydrogenase E2 component (dihydrolipoyl transacylase): C2L65_38180.
- Phosphatidylcholine <=> Phosphatidate. Phosphatidylcholine + H2O <=> Phosphatidate + Choline (R01310, EC 3.1.4.4). Catalysed by phospholipase D1/2: C2L65_22865.
- D-Phenylalanine <=> Phenylpyruvate. D-Phenylalanine + H2O + Quinone <=> Phenylpyruvate + Ammonia + Hydroquinone (R01374, EC 1.4.5.1). Catalysed by D-amino-acid dehydrogenase: C2L65_04050, C2L65_14420, C2L65_20290, C2L65_22115, C2L65_30245.
- Phenylpyruvate <=> 2-Hydroxyphenylacetate. Phenylpyruvate + Oxygen <=> 2-Hydroxyphenylacetate + CO2 (R01372, EC 1.13.11.27). Catalysed by 4-hydroxyphenylpyruvate dioxygenase: hppD, C2L65_28000.
- 2-Phenylacetamide <=> Phenylacetic acid. 2-Phenylacetamide + H2O <=> Phenylacetic acid + Ammonia (R02540, EC 3.5.1.4). Catalysed by amidase: C2L65_00580, C2L65_07050, C2L65_20550, C2L65_22595, C2L65_31050, C2L65_38630, C2L65_38660.
- Phenylacetic acid <=> Phenylacetaldehyde. Phenylacetaldehyde + NAD+ + H2O <=> Phenylacetic acid + NADH + H+ (R02536, EC 1.2.1.39). Catalysed by phenylacetaldehyde dehydrogenase: C2L65_27400, C2L65_30270, C2L65_33100, C2L65_44835.
- Benzene-1,2,4-triol <=> 2-Maleylacetate. Benzene-1,2,4-triol + Oxygen <=> 2-Maleylacetate (R03891, EC 1.13.11.37). Catalysed by hydroxyquinol 1,2-dioxygenase: C2L65_38565, C2L65_19190, C2L65_20150, C2L65_23795.
- Benzene-1,2,4-triol <=> 3-Hydroxy-cis,cis-muconate. Benzene-1,2,4-triol + Oxygen <=> 3-Hydroxy-cis,cis-muconate (R04061, EC 1.13.11.37). Catalysed by hydroxyquinol 1,2-dioxygenase: C2L65_38565, C2L65_19190, C2L65_20150, C2L65_23795.
- 2,5-Dihydroxybenzoate <=> Maleylpyruvate. 2,5-Dihydroxybenzoate + Oxygen <=> Maleylpyruvate (R02656, EC 1.13.11.4). Catalysed by gentisate 1,2-dioxygenase: C2L65_33090, C2L65_44900, gtdA (C2L65_44970), gtdA (C2L65_45040).
- 3-Fumarylpyruvate <=> Fumarate + Pyruvate. 3-Fumarylpyruvate + H2O <=> Fumarate + Pyruvate (R01085, EC 3.7.1.20). Catalysed by fumarylpyruvate hydrolase: C2L65_01515, C2L65_44965.
- L-Phenylalanine <=> 2-Phenylacetamide. L-Phenylalanine + Oxygen <=> 2-Phenylacetamide + CO2 (R00698, EC 1.11.1.21). Catalysed by catalase-peroxidase: katG (C2L65_41390).
- L-Phenylalanine <=> L-Tyrosine. Tetrahydrobiopterin + L-Phenylalanine + Oxygen <=> Dihydrobiopterin + L-Tyrosine + H2O (R01795, EC 1.14.16.1). Catalysed by phenylalanine-4-hydroxylase: C2L65_15880.
- 4-Hydroxyphenylacetaldehyde <=> 4-Hydroxyphenylacetate. 4-Hydroxyphenylacetaldehyde + NAD+ + H2O <=> 4-Hydroxyphenylacetate + NADH + H+ (R02695, EC 1.2.1.39). Catalysed by phenylacetaldehyde dehydrogenase: C2L65_27400, C2L65_30270, C2L65_33100, C2L65_44835.
- 4-Hydroxyphenylacetate <=> 3,4-Dihydroxyphenylacetate. 4-Hydroxyphenylacetate + Oxygen + NADH + H+ <=> 3,4-Dihydroxyphenylacetate + NAD+ + H2O (R02698, EC 1.14.14.9). Catalysed by flavin reductase (NADH): hpaC.
- Mandelonitrile <=> Prunasin. Prunasin + H2O <=> Mandelonitrile + D-Glucose (R02558, EC 3.2.1.21). Catalysed by beta-glucosidase: C2L65_22775.
- Prunasin <=> Amygdalin. Prunasin + D-Glucose <=> Amygdalin + H2O (R02985, EC 3.2.1.21). Catalysed by beta-glucosidase: C2L65_22775.
